unknown_taxon_SEED_model (freiburgermsu/CommScores): Glutathione metabolism
Organism: an organism or community that the file does not name
8 reactions and 22 genes.
The model file names no subsystems; reactions are grouped by the subsystem or pathway that their identifiers have in BiGG, VMH, KEGG or MetaCyc, so a group may be only a fragment of its pathway.

1. gamma-L-Glutamyl-L-cysteine:glycine ligase (ADP-forming), EC 6.3.2.3
   ATP + Glycine + gamma-Glutamylcysteine -> ADP + Phosphate + GSH + H+  (cytosol)
   Genes: CF_S4_assembly.RAST.CDS.2650 or CF_S4_assembly.RAST.CDS.2650_mRNA

2. gamma-L-Glutamyl-L-cysteinyl-glycine:spermidine amidase, EC 3.5.1.-, 3.5.1.78
   H2O + Glutathionylspermidine <-> GSH + Spermidine  (cytosol)
   Genes: (CF_S4_assembly.RAST.CDS.2611 or CF_S4_assembly.RAST.CDS.2611_mRNA) or CF_S4_assembly.RAST.CDS.2611

3. Glutathione:hydrogen-peroxide oxidoreductase, EC 1.11.1.9
   H2O2 + 2 GSH -> 2 H2O + Oxidized glutathione  (cytosol)
   Genes: CF_S4_assembly.RAST.CDS.602 or CF_S4_assembly.RAST.CDS.684

4. glutathione:NADP+ oxidoreductase, EC 1.6.4.2, 1.8.1.7
   NADP + 2 GSH <-> NADPH + H+ + Oxidized glutathione  (cytosol)
   Genes: CF_S4_assembly.RAST.CDS.2074 or CF_S4_assembly.RAST.CDS.2074_mRNA

5. glutathione gamma glutamylaminopeptidase, EC 2.3.2.2, 3.4.19.13
   H2O + GSH <-> L-Glutamate + Cys-Gly  (cytosol)
   Genes: CF_S4_assembly.RAST.CDS.2146 or CF_S4_assembly.RAST.CDS.4143

6. L-Glutamate:L-cysteine gamma-ligase (ADP-forming), EC 6.3.2.2
   ATP + L-Glutamate + L-Cysteine -> ADP + Phosphate + H+ + gamma-Glutamylcysteine  (cytosol)
   Genes: CF_S4_assembly.RAST.CDS.3820 or CF_S4_assembly.RAST.CDS.3820_mRNA

7. L cysteinylglycine dipeptidase, EC 3.4.11.1, 3.4.11.2, 3.4.11.23
   H2O + Cys-Gly <-> Glycine + L-Cysteine  (cytosol)
   Genes: (CF_S4_assembly.RAST.CDS.3555 or CF_S4_assembly.RAST.CDS.3555_mRNA or CF_S4_assembly.RAST.CDS.3923 or CF_S4_assembly.RAST.CDS.3923_mRNA) or (CF_S4_assembly.RAST.CDS.1409 or CF_S4_assembly.RAST.CDS.1409_mRNA) or (CF_S4_assembly.RAST.CDS.4055 or CF_S4_assembly.RAST.CDS.4055_mRNA) or (CF_S4_assembly.RAST.CDS.4115 or CF_S4_assembly.RAST.CDS.4115_mRNA)

8. gamma-L-Glutamyl-L-cysteinyl-glycine:spermidine ligase (ADP-forming), EC 6.3.1.8, 6.3.1.9
   ATP + GSH + Spermidine -> ADP + Phosphate + H+ + Glutathionylspermidine  (cytosol)
   Genes: (CF_S4_assembly.RAST.CDS.2611 or CF_S4_assembly.RAST.CDS.2611_mRNA) or CF_S4_assembly.RAST.CDS.2611

Genes: CF_S4_assembly.RAST.CDS.2650, CF_S4_assembly.RAST.CDS.2650_mRNA, CF_S4_assembly.RAST.CDS.3820, CF_S4_assembly.RAST.CDS.3820_mRNA, CF_S4_assembly.RAST.CDS.2611, CF_S4_assembly.RAST.CDS.2611_mRNA, CF_S4_assembly.RAST.CDS.3555, CF_S4_assembly.RAST.CDS.3555_mRNA, CF_S4_assembly.RAST.CDS.3923, CF_S4_assembly.RAST.CDS.3923_mRNA, CF_S4_assembly.RAST.CDS.1409, CF_S4_assembly.RAST.CDS.1409_mRNA, CF_S4_assembly.RAST.CDS.4055, CF_S4_assembly.RAST.CDS.4055_mRNA, CF_S4_assembly.RAST.CDS.4115, CF_S4_assembly.RAST.CDS.4115_mRNA, CF_S4_assembly.RAST.CDS.602, CF_S4_assembly.RAST.CDS.684, CF_S4_assembly.RAST.CDS.2146, CF_S4_assembly.RAST.CDS.4143, CF_S4_assembly.RAST.CDS.2074, CF_S4_assembly.RAST.CDS.2074_mRNA